BiGGr 562_58214: Purine and Pyrimidine Biosynthesis
Organism: Escherichia coli (genome 562.58214)
26 reactions and 21 genes.
The model file names no subsystems; reactions are grouped by the subsystem or pathway that their identifiers have in BiGG, VMH, KEGG or MetaCyc, so a group may be only a fragment of its pathway.

1. dihydroorotase (DHORTS), EC 3.5.2.3
   (S)-dihydroorotate + H2O <-> N-carbamoyl-L-aspartate(2-) + hydron  (cytosol)
   Genes: FOMECMBE_00963

2. orotidine-5'-phosphate decarboxylase (OMPDC), EC 4.1.1.23
   hydron + orotidine 5'-phosphate(3-) -> CO2 + uridine 5'-monophosphate(2-)  (cytosol)
   Genes: FOMECMBE_00761

3. GMP reductase (GMPR), EC 1.7.1.7
   guanosine 5'-monophosphate(2-) + 2 hydron + NADPH(4-) -> IMP(2-) + NADP(3-) + ammonium  (cytosol)
   Genes: FOMECMBE_02091

4. IMP cyclohydrolase (IMPC), EC 2.1.2.3, 3.5.4.10
   H2O + IMP(2-) <-> 5-formamido-1-(5-phospho-D-ribosyl)imidazole-4-carboxamide(2-)  (cytosol)
   Genes: FOMECMBE_02583

5. phosphoribosylaminoimidazolecarboxamide formyltransferase (AICART), EC 2.1.2.3
   (6R)-10-formyltetrahydrofolate(2-) + 5-amino-1-(5-phospho-D-ribosyl)imidazole-4-carboxamide(2-) <-> 5-formamido-1-(5-phospho-D-ribosyl)imidazole-4-carboxamide(2-) + (6S)-5,6,7,8-tetrahydrofolate(2-)  (cytosol)
   Genes: FOMECMBE_02583

6. phosphoribosylglycinamide formyltransferase (GARFT), EC 2.1.2.2
   (6R)-10-formyltetrahydrofolate(2-) + N(1)-(5-phospho-beta-D-ribosyl)glycinamide(1-) <-> N(2)-formyl-N(1)-(5-phospho-beta-D-ribosyl)glycinamide(2-) + hydron + (6S)-5,6,7,8-tetrahydrofolate(2-)  (cytosol)
   Genes: FOMECMBE_04151

7. phosphoribosylformylglycinamidine synthase (PRFGS), EC 6.3.5.3
   ATP(4-) + N(2)-formyl-N(1)-(5-phospho-beta-D-ribosyl)glycinamide(2-) + L-glutamine + H2O -> ADP(3-) + 2-formamido-N(1)-(5-O-phosphonato-beta-D-ribosyl)acetamidine + L-glutamate(1-) + hydron + phosphate  (cytosol)
   Genes: FOMECMBE_04086

8. phosphoribosylglycinamide synthase (PRAGSr), EC 6.3.4.13
   ATP(4-) + glycine + 5-phospho-beta-D-ribosylaminium(1-) <-> ADP(3-) + N(1)-(5-phospho-beta-D-ribosyl)glycinamide(1-) + hydron + phosphate  (cytosol)
   Genes: FOMECMBE_02584

9. GAR transformylase-T (GART), EC 2.1.2, 2.1.2.-
   ATP(4-) + formate + N(1)-(5-phospho-beta-D-ribosyl)glycinamide(1-) -> ADP(3-) + N(2)-formyl-N(1)-(5-phospho-beta-D-ribosyl)glycinamide(2-) + hydron + phosphate  (cytosol)
   Genes: FOMECMBE_00268

10. IMP dehydrogenase (IMPD), EC 1.1.1.205
   H2O + IMP(2-) + NAD(1-) -> hydron + NADH(2-) + 5'-xanthylate(2-)  (cytosol)
   Genes: FOMECMBE_04142

11. GMP synthase (GMPS2), EC 6.3.5.2
   ATP(4-) + L-glutamine + H2O + 5'-xanthylate(2-) -> adenosine 5'-monophosphate(2-) + L-glutamate(1-) + guanosine 5'-monophosphate(2-) + 2 hydron + diphosphate(3-)  (cytosol)
   Genes: FOMECMBE_04143

12. adenylsuccinate lyase (ADSL1r), EC 4.3.2.2
   N(6)-(1,2-dicarboxylatoethyl)-AMP(4-) <-> adenosine 5'-monophosphate(2-) + fumarate(2-)  (cytosol)
   Genes: FOMECMBE_00897

13. adenylosuccinate lyase (ADSL2r), EC 4.3.2.2
   SAICAR(4-) <-> 5-amino-1-(5-phospho-D-ribosyl)imidazole-4-carboxamide(2-) + fumarate(2-)  (cytosol)
   Genes: FOMECMBE_00897

14. Fumarate dependent DHORD (DHORDfum), EC 1.3.98.1
   (S)-dihydroorotate + fumarate(2-) -> orotate + succinate(2-)  (cytosol)

15. orotate phosphoribosyltransferase (ORPT), EC 2.4.2.10
   orotidine 5'-phosphate(3-) + diphosphate(3-) <-> orotate + 5-O-phosphonato-alpha-D-ribofuranosyl diphosphate(5-)  (cytosol)
   Genes: FOMECMBE_02962

16. glutamine phosphoribosyldiphosphate amidotransferase (GLUPRT), EC 2.4.2.14
   L-glutamine + H2O + 5-O-phosphonato-alpha-D-ribofuranosyl diphosphate(5-) -> L-glutamate(1-) + diphosphate(3-) + 5-phospho-beta-D-ribosylaminium(1-)  (cytosol)
   Genes: FOMECMBE_04312

17. GMP synthase (GMPS), EC 6.3.5.2
   ATP(4-) + ammonium + 5'-xanthylate(2-) -> adenosine 5'-monophosphate(2-) + guanosine 5'-monophosphate(2-) + 2 hydron + diphosphate(3-)  (cytosol)
   Genes: FOMECMBE_04143

18. adenylosuccinate synthase (ADSS), EC 6.3.4.4
   L-aspartate(1-) + GTP(4-) + IMP(2-) -> N(6)-(1,2-dicarboxylatoethyl)-AMP(4-) + GDP(3-) + 2 hydron + phosphate  (cytosol)
   Genes: FOMECMBE_02400

19. dihydroorotic acid (menaquinone-8) (DHORD5)
   (S)-dihydroorotate + menaquinone-8 -> menaquinol-8 + orotate  (cytosol)
   Genes: FOMECMBE_01133

20. phosphoribosylaminoimidazole carboxylase (mutase rxn) (AIRC3), EC 5.4.99.18
   5-amino-1-(5-phosphonato-D-ribosyl)imidazole-4-carboxylate <-> 5-carboxylatoamino-1-(5-O-phosphonato-D-ribosyl)imidazole(3-)  (cytosol)
   Genes: FOMECMBE_01600

21. dihydoorotic acid dehydrogenase (quinone8) (DHORD2)
   (S)-dihydroorotate + ubiquinone-8 -> orotate + ubiquinol-8  (cytosol)
   Genes: FOMECMBE_01133

22. CTP synthase (glutamine) (CTPS2), EC 6.3.4.2
   ATP(4-) + L-glutamine + H2O + UTP(4-) -> ADP(3-) + CTP(4-) + L-glutamate(1-) + 2 hydron + phosphate  (cytosol)
   Genes: FOMECMBE_03888

23. phosphoribosylaminoimidazolesuccinocarboxamide synthase (PRASCSi), EC 6.3.2.6
   5-amino-1-(5-phosphonato-D-ribosyl)imidazole-4-carboxylate + L-aspartate(1-) + ATP(4-) -> SAICAR(4-) + ADP(3-) + hydron + phosphate  (cytosol)
   Genes: FOMECMBE_04176

24. yUMP synthetase (YUMPS)
   D-ribofuranose 5-phosphate(2-) + uracil <-> H2O + pseudouridine 5'-phosphate(2-)  (cytosol)
   Genes: FOMECMBE_04458

25. pseudouridine kinase (PSURIK)
   ATP(4-) + pseudouridine -> ADP(3-) + hydron + pseudouridine 5'-phosphate(2-)  (cytosol)
   Genes: FOMECMBE_04457

26. Purine Nucleoside Phorphoramidase (PNSPA)
   N(epsilon)-(5'-guanylyl)-N(alpha)-acetyl-L-lysine methyl ester(1-) + H2O -> guanosine 5'-monophosphate(2-) + N(alpha)-acetyl-L-lysine methyl ester(1+)  (cytosol)
   Genes: FOMECMBE_00923